PheL2_transposed_filled_constrained (YahyaFarooqi/AntiGEM): Histidine metabolism
Organism: Bacillus subtilis subsp. subtilis str. 168
6 reactions and 6 genes.
The model file names no subsystems; reactions are grouped by the subsystem or pathway that their identifiers have in BiGG, VMH, KEGG or MetaCyc, so a group may be only a fragment of its pathway.

1. Histidinol-phosphatase (HISTP), EC 3.1.3.15
   H2O + L-Histidinol phosphate => L-Histidinol + Phosphate  (cytosol)
   Genes: hisK

2. Histidinol dehydrogenase (HISTD), EC 1.1.1.23
   H2O + L-Histidinol + 2 NAD+ => 3 H+ + L-Histidine + 2 NADH  (cytosol)
   Genes: hisD

3. 1-(5-phosphoribosyl)-5-[(5-phosphoribosylamino)methylideneamino)imidazole-4-carboxamide isomerase (PRMICI), EC 5.3.1.16
   1-(5-Phosphoribosyl)-5-[(5-phosphoribosylamino)methylideneamino]imidazole-4-carboxamide => 5-[(5-phospho-1-deoxyribulos-1-ylamino)methylideneamino]-1-(5-phosphoribosyl)imidazole-4-carboxamide  (cytosol)
   Genes: hisA

4. Phosphoribosylpyrophosphate synthetase (PRPPS), EC 2.7.6.1
   ATP + Alpha-D-Ribose 5-phosphate => AMP + H+ + 5-Phospho-alpha-D-ribose 1-diphosphate  (cytosol)
   Genes: prs

5. ATP phosphoribosyltransferase (ATPPRT), EC 2.4.2.17
   ATP + 5-Phospho-alpha-D-ribose 1-diphosphate => Diphosphate + 1-(5-Phosphoribosyl)-ATP  (cytosol)
   Genes: hisG

6. Phosphoribosyl-ATP pyrophosphatase (PRATPP), EC 3.6.1.31
   H2O + 1-(5-Phosphoribosyl)-ATP => H+ + Diphosphate + 1-(5-Phosphoribosyl)-AMP  (cytosol)
   Genes: hisIE

Genes: hisG, hisD, hisK, hisIE, hisA, prs